One subsystem of AGORA2 Lachnoclostridium nov ERR2230092, a genome-scale metabolic model of Lachnoclostridium nov ERR2230092, version 2.01: 12 reactions and 13 genes.
Reactions are grouped by the subsystem they have in other AGORA2 strains.

1. N-Acetylglucosamine 2-Epimerase, EC 5.1.3.8
   N-acetyl-D-glucosamine <-> N-acetyl-D-mannosamine  (cytoplasm)
   Genes: ERR2230092.contigs.RAST.CDS.3351
   KEGG R01207; MetaNetX MNXR95247

2. UDP-N-acetyl-D-glucosamine 2-epimerase (Hydrolysis), EC 3.2.1.183, 5.1.3.14, 5.1.3.7
   Water + UDP-N-acetyl-alpha-D-glucosamine(2-) <-> N-acetyl-D-mannosamine + proton + UDP  (cytoplasm)
   Genes: ERR2230092.contigs.RAST.CDS.372
   KEGG R00414; MetaNetX MNXR105025

3. N-Acetylglucosamine-6-Phosphate Deacetylase, EC 3.5.1.25
   N-acetyl-D-glucosamine 6-phosphate(2-) + Water -> Acetate + D-Glucosamine 6-phosphate  (cytoplasm)
   Genes: ERR2230092.contigs.RAST.CDS.1010
   Rhea 22939; KEGG R02059; MetaNetX MNXR95528

4. Glucosamine-6-Phosphate Deaminase, EC 3.5.99.6
   D-Glucosamine 6-phosphate + Water -> D-Fructose 6-phosphate + Ammonium  (cytoplasm)
   Genes: ERR2230092.contigs.RAST.CDS.1576
   Rhea 12175; KEGG R00765; MetaNetX MNXR99905

5. Glutamine-Fructose-6-Phosphate Transaminase, EC 2.6.1.16
   D-Fructose 6-phosphate + L-glutamine -> D-Glucosamine 6-phosphate + L-glutamate  (cytoplasm)
   Genes: ERR2230092.contigs.RAST.CDS.381
   MetaNetX MNXR100107

6. CDPglucose 4,6-hydro-lyase, EC 4.2.1.45
   CDPglucose -> CDP-4-dehydro-6-deoxy-D-glucose + Water  (cytoplasm)
   Genes: ERR2230092.contigs.RAST.CDS.3746
   MetaNetX MNXR15051

7. UDP-N-Acetylglucosamine Diphosphorylase, EC 2.7.7.23
   N-Acetyl-D-glucosamine 1-phosphate + proton + UTP -> Diphosphate + UDP-N-acetyl-alpha-D-glucosamine(2-)  (cytoplasm)
   Genes: ERR2230092.contigs.RAST.CDS.1827 and unknown gene
   MetaNetX MNXR105033

8. UDP-N-acetylglucosamine 2-epimerase, EC 5.1.3.14
   UDP-N-acetyl-alpha-D-glucosamine(2-) <-> UDP-N-acetyl-D-mannosamine  (cytoplasm)
   Genes: ERR2230092.contigs.RAST.CDS.372
   MetaNetX MNXR55976

9. beta-1,4-N-acetylmannosaminyltransferase, EC 2.4.1.187
   UDP-N-acetyl-D-mannosamine + Undecaprenyl diphospho N-acetyl-glucosamine <-> N-Acetyl-beta-D-mannosaminyl-1,4-N-acetyl-D- glucosaminyldiphosphoundecaprenol + proton + UDP  (cytoplasm)
   MetaNetX MNXR71097

10. UDP-N-Acetylglucosamine 4-Epimerase, EC 5.1.3.7
   UDP-N-acetyl-alpha-D-glucosamine(2-) <-> UDP-N-acetyl-D-galactosamine(2-)  (cytoplasm)
   Genes: ERR2230092.contigs.RAST.CDS.3732 or ERR2230092.contigs.RAST.CDS.378 or ERR2230092.contigs.RAST.CDS.469
   MetaNetX MNXR55978

11. UDP-N-acetylglucosamine 1-carboxyvinyltransferase (EC 2.5.1.7)
   Phosphoenolpyruvate + UDP-N-acetyl-alpha-D-glucosamine(2-) <-> hydrogenphosphate + UDP-N-acetyl-3-O-(1-carboxyvinyl)-D-glucosamine  (cytoplasm)
   Genes: ERR2230092.contigs.RAST.CDS.1440 or ERR2230092.contigs.RAST.CDS.2695
   MetaNetX MNXR55980

12. UDPgalactopyranose mutase, EC 5.4.99.9
   UDP-D-galactose(2-) -> UDP-D-galacto-1,4-furanose  (cytoplasm)
   Genes: ERR2230092.contigs.RAST.CDS.2688
   MetaNetX MNXR55999

Subsystem: Aminosugar metabolism